A KEGG organism pathway
Organism: Burkholderia oklahomensis C6786 (Prokaryotes > Bacteria > Betaproteobacteria > Burkholderia)
Projected from a reference pathway through KEGG orthologs, so not all of it need apply to this organism.

[Genes]
* chb (BG90_1087): chitobiase [K12373; EC 3.2.1.52]
* BG90_665: glycosyl hydrolase family 20, catalytic domain protein [K12373; EC 3.2.1.52]
* BG90_984: putative beta-mannosidase [K01192; EC 3.2.1.25]
* BG90_4391: deoxyribonuclease II family protein [K01158; EC 3.1.22.1]

This pathway is Lysosome - Burkholderia oklahomensis C6786.
KEGG pathway boc04142
Class: Cellular Processes > Transport and catabolism
